One subsystem of sboModelWorkspacePreProteins (franciscozorrilla/Chalmers-iGEM2018), a genome-scale metabolic model of an organism or community that the file does not name: 282 reactions and 238 genes (part 1 of 2).

reaction | equation | compartment | EC | gene rule | PMID
2-deoxy-D-arabino-heptulosonate 7-phosphate synthetase | D-erythrose 4-phosphate + H2O + phosphoenolpyruvate => 7-phospho-2-dehydro-3-deoxy-D-arabino-heptonic acid + phosphate | mitochondrion | 2.5.1.54 | KQC44935.1 or KQC45645.1 | -
2-oxo-4-methyl-3-carboxypentanoate decarboxylation | (2S)-2-isopropyl-3-oxosuccinate + H+ => 4-methyl-2-oxopentanoate + CO2 | cytoplasm | 2.6.1.42 | KQC42840.1 or KQC43370.1 | -
4-methyl-2-oxopentanoate decarboxylase | 4-methyl-2-oxopentanoate + H+ => 3-methylbutanal + CO2 | cytoplasm | 4.1.1.- | KQC42168.1 or KQC42254.1 or KQC43802.1 or KQC45031.1 | -
aldehyde dehydrogenase (isoamyl alcohol, NAD) | 3-methylbutanal + H+ + NADH => isoamylol + NAD | cytoplasm | 1.1.1.-, 1.1.1.1, 1.1.1.284 | KQC41216.1 or KQC41839.1 or KQC42048.1 or KQC45115.1 or KQC45551.1 | -
aldehyde dehydrogenase (isoamyl alcohol, NADP) | 3-methylbutanal + H+ + NADPH => isoamylol + NADP(+) | cytoplasm | 1.1.1.2 | KQC42065.1 or KQC45188.1 | -
aldehyde dehydrogenase (acetaldehyde, NADP) | acetaldehyde + H2O + NADP(+) => acetate + 2 H+ + NADPH | cytoplasm | 1.2.1.4 | KQC40567.1 or KQC40810.1 or KQC41919.1 or KQC41920.1 or KQC44387.1 | -
acetyl-CoA synthetase | acetate + ATP + CoA => acetyl-CoA + AMP + diphosphate | cytoplasm | 6.2.1.1 | KQC42271.1 or KQC45706.1 | -
acetyl-CoA C-acetyltransferase | 2 acetyl-CoA => acetoacetyl-CoA + CoA | cytoplasm | 2.3.1.9 | KQC40596.1 | -
hydroxymethylglutaryl CoA synthase | acetoacetyl-CoA + acetyl-CoA + H2O => 3-hydroxy-3-methylglutaryl-CoA + CoA + H+ | cytoplasm | 2.3.3.10 | KQC41654.1 | -
hydroxymethylglutaryl CoA reductase | 3-hydroxy-3-methylglutaryl-CoA + 2 H+ + 2 NADPH => (R)-mevalonate + CoA + 2 NADP(+) | cytoplasm | 1.1.1.34 | KQC41699.1 or KQC42517.1 | -
mevalonate kinase (atp) | (R)-mevalonate + ATP => (R)-5-phosphomevalonic acid + ADP + H+ | cytoplasm | 2.7.1.36 | KQC41958.1 | -
phosphomevalonate kinase | (R)-5-phosphomevalonic acid + ATP => (R)-5-diphosphomevalonic acid + ADP | cytoplasm | 2.7.4.2 | KQC41970.1 | -
mevalonate pyrophoshate decarboxylase | (R)-5-diphosphomevalonic acid + ATP => ADP + CO2 + isopentenyl diphosphate + phosphate | cytoplasm | 4.1.1.33 | KQC41311.1 | -
dimethylallyltranstransferase | isopentenyl diphosphate + prenyl diphosphate(3-) => diphosphate + geranyl diphosphate | cytoplasm | 2.5.1.1, 2.5.1.10 | KQC43123.1 | -
geranyltranstransferase | geranyl diphosphate + isopentenyl diphosphate => farnesyl diphosphate + diphosphate | cytoplasm | 2.5.1.1, 2.5.1.10 | KQC43123.1 | -
farnesyltranstransferase | farnesyl diphosphate + isopentenyl diphosphate => geranylgeranyl diphosphate + diphosphate | cytoplasm | 2.5.1.-, 2.5.1.1, 2.5.1.10, 2.5.1.29 | KQC40560.1 | -
squalene synthase | 2 farnesyl diphosphate + H+ + NADPH => 2 diphosphate + NADP(+) + squalene | cytoplasm | 2.5.1.21 | KQC43388.1 | -
aldehyde dehydrogenase (indole-3-acetaldehyde, NADP) | H2O + indol-3-ylacetaldehyde + NADP(+) => 2 H+ + indole-3-acetate + NADPH | cytoplasm | 1.2.1.4 | KQC40567.1 or KQC40810.1 or KQC41919.1 or KQC41920.1 or KQC44387.1 | -
C-3 sterol dehydrogenase | NADP(+) + zymosterol intermediate 1c => CO2 + H+ + NADPH + zymosterol intermediate 2 | cytoplasm | 1.1.1.170 | KQC43879.1 | -
C-3 sterol keto reductase (zymosterol) | H+ + NADPH + zymosterol intermediate 2 => NADP(+) + zymosterol | cytoplasm | 1.1.1.270 | KQC42223.1 | -
glucose 6-phosphate dehydrogenase | D-glucose 6-phosphate + NADP(+) => 6-O-phosphono-D-glucono-1,5-lactone + H+ + NADPH | cytoplasm | 1.1.1.49 | KQC41560.1 | -
6-phosphogluconolactonase | 6-O-phosphono-D-glucono-1,5-lactone + H2O => 6-phospho-D-gluconate + H+ | cytoplasm | 3.1.1.31 | KQC41320.1 or KQC43414.1 or KQC43658.1 or KQC45213.1 | -
phosphogluconate dehydrogenase | 6-phospho-D-gluconate + NADP(+) => CO2 + D-ribulose 5-phosphate + NADPH | cytoplasm | 1.1.1.44 | KQC43395.1 or KQC43650.1 | -
ribose-5-phosphate isomerase | D-ribulose 5-phosphate <=> ribose-5-phosphate | cytoplasm | 5.3.1.6 | KQC41057.1 | -
phosphopentomutase | alpha-D-ribose 1-phosphate(2-) <=> ribose-5-phosphate | cytoplasm | 5.4.2.2, 5.4.2.7 | KQC41859.1 or KQC42024.1 or KQC42744.1 | -
phosphoribosylpyrophosphate synthetase | ATP + ribose-5-phosphate => AMP + H+ + PRPP | cytoplasm | 2.7.6.1 | (KQC45358.1 and KQC41193.1) or KQC41193.1 or KQC42789.1 or KQC43583.1 or KQC44414.1 or KQC45358.1 | -
anthranilate phosphoribosyltransferase | anthranilate + PRPP => diphosphate + N-(5-phospho-beta-D-ribosyl)anthranilate | cytoplasm | 2.4.2.18 | KQC44644.1 | -
phosphoribosylanthranilate isomerase | N-(5-phospho-beta-D-ribosyl)anthranilate => 1-(2-carboxyphenylamino)-1-deoxy-D-ribulose 5-phosphate | cytoplasm | 5.3.1.24 | KQC44959.1 | -
indole-3-glycerol-phosphate synthase | 1-(2-carboxyphenylamino)-1-deoxy-D-ribulose 5-phosphate + H+ => 1-C-(indol-3-yl)glycerol 3-phosphate + CO2 + H2O | cytoplasm | 4.1.1.48, 4.1.3.27 | KQC42815.1 | -
tryptophan synthase (indoleglycerol phosphate) | 1-C-(indol-3-yl)glycerol 3-phosphate + L-serine => glyceraldehyde 3-phosphate + H2O + L-tryptophan | cytoplasm | 4.2.1.20 | KQC43903.1 | -
fructose-bisphosphate aldolase | D-fructose 1,6-bisphosphate <=> dihydroxyacetone phosphate + glyceraldehyde 3-phosphate | cytoplasm | 4.1.2.13 | KQC42685.1 | -
D-fructose 1-phosphate D-glyceraldehyde-3-phosphate-lyase | D-fructose 1-phosphate <=> D-glyceraldehyde + dihydroxyacetone phosphate | cytoplasm | 4.1.2.13 | KQC42685.1 | -
sedoheptulose 1,7-bisphosphate D-glyceraldehyde-3-phosphate-lyase | sedoheptulose 1,7-bisphosphate <=> D-erythrose 4-phosphate + dihydroxyacetone phosphate | cytoplasm | 4.1.2.13 | KQC42685.1 | -
3-deoxy-D-arabino-heptulosonate 7-phosphate synthetase | D-erythrose 4-phosphate + H2O + phosphoenolpyruvate => 7-phospho-2-dehydro-3-deoxy-D-arabino-heptonic acid + phosphate | cytoplasm | 2.5.1.54 | KQC44935.1 or KQC45645.1 | -
3-dehydroquinate synthase | 7-phospho-2-dehydro-3-deoxy-D-arabino-heptonic acid => 3-dehydroquinate + phosphate | cytoplasm | 1.1.1.25, 2.5.1.19, 2.7.1.71, 4.2.1.10, 4.2.3.4 | KQC44845.1 | -
3-dehydroquinate dehydratase | 3-dehydroquinate => 3-dehydroshikimate + H2O | cytoplasm | 1.1.1.25, 2.5.1.19, 2.7.1.71, 4.2.1.10, 4.2.3.4 | KQC44845.1 | -
shikimate dehydrogenase | 3-dehydroshikimate + H+ + NADPH => NADP(+) + shikimate | cytoplasm | 1.1.1.25, 2.5.1.19, 2.7.1.71, 4.2.1.10, 4.2.3.4 | KQC44845.1 | -
isocitrate dehydrogenase (NADP) | isocitrate + NADP(+) <=> 2-oxoglutarate + CO2 + NADPH | cytoplasm | 1.1.1.42 | KQC41362.1 or KQC42281.1 or KQC45020.1 | -
2-aminoadipate transaminase | 2-oxoadipic acid + L-glutamate <=> 2-oxoglutarate + L-2-aminoadipate | cytoplasm | 2.6.1.39, 2.6.1.57, 2.6.1.7 | KQC43024.1 or KQC44052.1 or KQC44463.1 | -
aspartate transaminase | 2-oxoglutarate + L-aspartate <=> L-glutamate + oxaloacetate | cytoplasm | 2.6.1.1 | KQC42154.1 or KQC42727.1 | -
glutamate 5-kinase | ATP + L-glutamate => ADP + L-gamma-glutamyl phosphate | cytoplasm | 2.7.2.11 | KQC43540.1 or KQC44694.1 | -
glutamate-5-semialdehyde dehydrogenase | H+ + L-gamma-glutamyl phosphate + NADPH => L-glutamic 5-semialdehyde + NADP(+) + phosphate | cytoplasm | 1.2.1.41 | KQC40854.1 | -
prephenate dehydrogenase (NADP) | NADP(+) + prephenate => 3-(4-hydroxyphenyl)pyruvate + CO2 + NADPH | cytoplasm | 1.3.1.13 | KQC45572.1 | -
tyrosine transaminase | 3-(4-hydroxyphenyl)pyruvate + L-glutamate <=> 2-oxoglutarate + L-tyrosine | cytoplasm | 2.6.1.39, 2.6.1.57 | KQC44052.1 | -
glutamate synthase (NADH2) | 2-oxoglutarate + H+ + L-glutamine + NADH => 2 L-glutamate + NAD | cytoplasm | 1.4.1.14 | KQC45118.1 | -
histidinol-phosphate transaminase | 3-(imidazol-4-yl)-2-oxopropyl dihydrogen phosphate + L-glutamate => 2-oxoglutarate + L-histidinol phosphate | cytoplasm | 2.6.1.9 | KQC43312.1 | -
isoleucine transaminase | 2-oxoglutarate + L-isoleucine <=> (S)-3-methyl-2-oxopentanoate + L-glutamate | cytoplasm | 2.6.1.42 | KQC42840.1 or KQC43370.1 | -
3-methyl-2-oxopentanoate decarboxylase | (S)-3-methyl-2-oxopentanoate + H+ => 2-methylbutanal + CO2 | cytoplasm | 4.1.1.-, 4.1.1.1, 4.1.1.43, 4.1.1.74 | KQC42168.1 or KQC42254.1 or KQC43802.1 or KQC45031.1 | -
aldehyde dehydrogenase (2-methylbutanol, NAD) | 2-methylbutanal + H+ + NADH => 2-methylbutanol + NAD | cytoplasm | 1.1.1.-, 1.1.1.1, 1.1.1.284 | KQC41216.1 or KQC41839.1 or KQC42048.1 or KQC45115.1 or KQC45551.1 | -
aldehyde dehydrogenase (2-methylbutanol, NADP) | 2-methylbutanal + H+ + NADPH => 2-methylbutanol + NADP(+) | cytoplasm | 1.1.1.-, 1.1.1.2 | KQC41035.1 or KQC42065.1 or KQC44632.1 or KQC45188.1 or KQC45555.1 | -
leucine transaminase | 2-oxoglutarate + L-leucine <=> 4-methyl-2-oxopentanoate + L-glutamate | cytoplasm | 2.6.1.42 | KQC42840.1 or KQC43370.1 | -
phenylalanine transaminase | 2-oxoglutarate + L-phenylalanine <=> keto-phenylpyruvate + L-glutamate | cytoplasm | 2.6.1.39, 2.6.1.57 | KQC44052.1 | -
phenylalanine transaminase | L-phenylalanine + pyruvate <=> keto-phenylpyruvate + L-alanine | cytoplasm | 2.6.1.57, 2.6.1.7 | KQC43439.1 | -
tryptophan transaminase | keto-phenylpyruvate + L-tryptophan => indole-3-pyruvate + L-phenylalanine | cytoplasm | 2.6.1.57, 2.6.1.7 | KQC43439.1 | -
indole-3-pyruvate decarboxylase | H+ + indole-3-pyruvate => CO2 + indol-3-ylacetaldehyde | cytoplasm | 4.1.1.-, 4.1.1.1, 4.1.1.43, 4.1.1.74 | KQC42168.1 or KQC42254.1 or KQC43802.1 or KQC45031.1 | -
aldehyde dehydrogenase (tryptophol, NAD) | H+ + indol-3-ylacetaldehyde + NADH => NAD + tryptophol | cytoplasm | 1.1.1.-, 1.1.1.1, 1.1.1.284 | KQC41216.1 or KQC41839.1 or KQC42048.1 or KQC45115.1 or KQC45551.1 | -
alanine glyoxylate aminotransferase | glyoxylate + L-alanine => L-glycine + pyruvate | cytoplasm | 2.6.1.44 | KQC44185.1 | -
glycine hydroxymethyltransferase | L-serine + THF <=> 5,10-methylenetetrahydrofolate + H2O + L-glycine | cytoplasm | 2.1.2.1 | KQC42182.1 or KQC45660.1 | -
phosphoribosylglycinamidine synthetase | 5-phosphoribosylamine + ATP + L-glycine => 5-phospho-ribosyl-glycineamide + ADP + H+ + phosphate | cytoplasm | 6.3.3.1, 6.3.4.13 | KQC44079.1 | -
glycinamide ribotide transformylase | 10-formyl-THF + 5-phospho-ribosyl-glycineamide => 5'-phosphoribosyl-N-formylglycineamide + H+ + THF | cytoplasm | 2.1.2.2 | KQC44593.1 | -
5'-phosphoribosylformyl glycinamidine synthetase | 5'-phosphoribosyl-N-formylglycineamide + ATP + H2O + L-glutamine => 5'-phosphoribosyl-N-formylglycineamidine + ADP + H+ + L-glutamate + phosphate | cytoplasm | 6.3.5.3 | KQC43824.1 | -
phopshoribosylaminoimidazole synthetase | 5'-phosphoribosyl-N-formylglycineamidine + ATP => 5'-phosphoribosyl-5-aminoimidazole + ADP + 2 H+ + phosphate | cytoplasm | 6.3.3.1, 6.3.4.13 | KQC44079.1 | -
phosphoserine transaminase | 3-phospho-hydroxypyruvate + L-glutamate => 2-oxoglutarate + 3-phospho-serine | cytoplasm | 2.6.1.52 | KQC40978.1 | -
L-erythro-4-hydroxyglutamate:2-oxoglutarate aminotransferase | 2-oxoglutarate + erythro-4-hydroxy-L-glutamic acid => 4-hydroxy-2-oxoglutarate + L-glutamate | cytoplasm | 2.6.1.1 | KQC42154.1 or KQC42727.1 | -
saccharopine dehydrogenase (NADP, L-glutamate forming) | H+ + L-allysine + L-glutamate + NADPH => H2O + L-saccharopine + NADP(+) | cytoplasm | 1.5.1.10 | KQC41304.1 | -
saccharopine dehydrogenase (NAD, L-lysine forming) | H2O + L-saccharopine + NAD => 2-oxoglutarate + H+ + L-lysine + NADH | cytoplasm | 1.5.1.7 | KQC43177.1 | -
ornithine transaminase | 2-oxoglutarate + ornithine => L-glutamate + L-glutamic 5-semialdehyde | cytoplasm | 2.6.1.13 | KQC42505.1 | -
valine transaminase | 2-oxoglutarate + L-valine <=> 3-methyl-2-oxobutanoate + L-glutamate | cytoplasm | 2.6.1.42 | KQC42840.1 or KQC43370.1 | -
3-methyl-2-oxobutanoate decarboxylase | 3-methyl-2-oxobutanoate + H+ => CO2 + isobutyraldehyde | cytoplasm | 4.1.1.-, 4.1.1.1, 4.1.1.43, 4.1.1.74 | KQC42168.1 or KQC42254.1 or KQC43802.1 or KQC45031.1 | -
aldehyde dehydrogenase (isobutyl alcohol, NAD) | H+ + isobutyraldehyde + NADH => isobutanol + NAD | cytoplasm | 1.1.1.-, 1.1.1.1, 1.1.1.284 | KQC41216.1 or KQC41839.1 or KQC42048.1 or KQC45115.1 or KQC45551.1 | -
aldehyde dehydrogenase (isobutyl alcohol, NADP) | H+ + isobutyraldehyde + NADPH => isobutanol + NADP(+) | cytoplasm | 1.1.1.2 | KQC42065.1 or KQC45188.1 | -
tryptophan transaminase | 2-oxoglutarate + L-tryptophan => indole-3-pyruvate + L-glutamate | cytoplasm | 2.6.1.39, 2.6.1.57 | KQC44052.1 | -
phosphoserine phosphatase (L-serine) | 3-phospho-serine + H2O => L-serine + phosphate | cytoplasm | 3.1.3.3 | KQC43693.1 | -
cystathionine beta-synthase | L-homocysteine + L-serine => H2O + L-cystathionine | cytoplasm | 4.2.1.22 | KQC43740.1 or KQC43868.1 | -
cystathionine g-lyase | H2O + L-cystathionine => 2-oxobutanoate + ammonium + L-cysteine | cytoplasm | 4.4.1.1 | KQC45748.1 | -
cystathionine gamma-synthase | L-cysteine + O-acetyl-L-homoserine => acetate + H+ + L-cystathionine | cytoplasm | 2.5.1.48 | KQC41692.1 or KQC42079.1 or KQC42858.1 | -
O-succinylhomoserine lyase (L-cysteine) | L-cysteine + O-succinyl-L-homoserine <=> H+ + L-cystathionine + succinate | cytoplasm | 4.4.1.1 | KQC41692.1 or KQC42079.1 or KQC42858.1 or KQC45748.1 | -
L-serine deaminase | L-serine => ammonium + pyruvate | cytoplasm | 4.3.1.17, 4.3.1.19 | KQC43360.1 or KQC45318.1 | -
pyruvate decarboxylase | H+ + pyruvate => acetaldehyde + CO2 | cytoplasm | 4.1.1.-, 4.1.1.1, 4.1.1.43, 4.1.1.74 | KQC42168.1 or KQC42254.1 or KQC43802.1 or KQC45031.1 | -
acetaldehyde condensation | 2 acetaldehyde => (R)-acetoin | cytoplasm | 4.1.1.-, 4.1.1.1, 4.1.1.43, 4.1.1.74 | KQC42168.1 or KQC42254.1 or KQC43802.1 or KQC45031.1 | -
pyruvate decarboxylase (acetoin-forming) | acetaldehyde + H+ + pyruvate => (R)-acetoin + CO2 | cytoplasm | 4.1.1.-, 4.1.1.1, 4.1.1.43, 4.1.1.74 | KQC42168.1 or KQC42254.1 or KQC43802.1 or KQC45031.1 | -
alcohol dehydrogenase, (acetaldehyde to ethanol) | acetaldehyde + H+ + NADH => ethanol + NAD | cytoplasm | 1.1.1.1 | KQC41216.1 or KQC41839.1 or KQC42048.1 or KQC45551.1 | -
alcohol dehydrogenase (ethanol to acetaldehyde) | ethanol + NAD => acetaldehyde + H+ + NADH | cytoplasm | 1.1.1.1 | KQC41216.1 or KQC41839.1 or KQC42048.1 or KQC45551.1 | -
tyrosine transaminase | 3-(4-hydroxyphenyl)pyruvate + L-alanine <=> L-tyrosine + pyruvate | cytoplasm | 2.6.1.57, 2.6.1.7 | KQC43439.1 | -
phosphoribosylaminoimidazolecarboxamide formyltransferase | 10-formyl-THF + AICAR <=> phosphoribosyl-formamido-carboxamide + THF | cytoplasm | 2.1.2.3, 3.5.4.10 | KQC41874.1 or KQC42155.1 | -
inosine monophosphate cyclohydrolase | phosphoribosyl-formamido-carboxamide <=> H2O + IMP | cytoplasm | 2.1.2.3, 3.5.4.10 | KQC41874.1 or KQC42155.1 | -
malate dehydrogenase, cytoplasmic | (S)-malate + NAD <=> H+ + NADH + oxaloacetate | cytoplasm | 1.1.1.37 | KQC41252.1 or KQC42707.1 or KQC45029.1 | -
phosphoenolpyruvate carboxykinase | ATP + oxaloacetate => ADP + CO2 + phosphoenolpyruvate | cytoplasm | 4.1.1.49 | KQC42537.1 | -
3-phosphoshikimate 1-carboxyvinyltransferase | 3-phosphoshikimic acid + phosphoenolpyruvate => 5-O-(1-carboxyvinyl)-3-phosphoshikimic acid + phosphate | cytoplasm | 1.1.1.25, 2.5.1.19, 2.7.1.71, 4.2.1.10, 4.2.3.4 | KQC44845.1 | -
chorismate synthase | 5-O-(1-carboxyvinyl)-3-phosphoshikimic acid => chorismate + phosphate | cytoplasm | 4.2.3.5 | KQC44007.1 | -
anthranilate synthase | chorismate + L-glutamine => anthranilate + H+ + L-glutamate + pyruvate | cytoplasm | 4.1.3.27 | KQC44405.1 and KQC42815.1 | -
chorismate mutase | chorismate => prephenate | cytoplasm | 5.4.99.5 | KQC40670.1 | -
prephenate dehydratase | H+ + prephenate => CO2 + H2O + keto-phenylpyruvate | cytoplasm | 4.2.1.51 | KQC41628.1 | -
enolase | 2-phospho-D-glyceric acid <=> H2O + phosphoenolpyruvate | cytoplasm | 4.2.1.11 | KQC40366.1 or KQC40794.1 or KQC42074.1 or KQC43404.1 or KQC43652.1 | -
pyruvate kinase | ADP + H+ + phosphoenolpyruvate => ATP + pyruvate | cytoplasm | 2.7.1.40 | KQC40835.1 or KQC45720.1 | -
L-aminoadipate-semialdehyde dehydrogenase (NADPH) | ATP + H+ + L-2-aminoadipate + NADPH => AMP + diphosphate + L-allysine + NADP(+) | cytoplasm | 1.2.1.31, 1.2.1.95, 2.7.8.7 | KQC45525.1 and KQC44011.1 | -
shikimate kinase | ATP + shikimate => 3-phosphoshikimic acid + ADP + H+ | cytoplasm | 1.1.1.25, 2.5.1.19, 2.7.1.71, 4.2.1.10, 4.2.3.4 | KQC44845.1 | -
transaldolase | glyceraldehyde 3-phosphate + sedoheptulose 7-phosphate <=> D-erythrose 4-phosphate + D-fructose 6-phosphate | cytoplasm | 2.2.1.2 | KQC42432.1 or KQC43839.1 | -
transketolase 2 | D-erythrose 4-phosphate + D-xylulose 5-phosphate <=> D-fructose 6-phosphate + glyceraldehyde 3-phosphate | cytoplasm | 2.2.1.1 | KQC40682.1 or KQC45526.1 | -
glucose-6-phosphate isomerase | D-glucose 6-phosphate <=> D-fructose 6-phosphate | cytoplasm | 5.3.1.9 | KQC45597.1 | -
glutamine-fructose-6-phosphate transaminase | D-fructose 6-phosphate + L-glutamine => alpha-D-glucosamine 6-phosphate + L-glutamate | cytoplasm | 2.6.1.16 | KQC41840.1 or KQC42725.1 | -
phosphoglucosamine mutase | alpha-D-glucosamine 1-phosphate <=> alpha-D-glucosamine 6-phosphate | cytoplasm | 5.4.2.3 | KQC44261.1 | -
mannose-6-phosphate isomerase | D-mannose 6-phosphate <=> D-fructose 6-phosphate | cytoplasm | 5.3.1.8 | KQC44313.1 | -
phosphofructokinase | ATP + D-fructose 6-phosphate => ADP + D-fructose 1,6-bisphosphate + H+ | cytoplasm | 2.7.1.11 | (KQC43665.1 and KQC41955.1) or KQC41955.1 or KQC43665.1 | -
fructose-bisphosphatase | D-fructose 1,6-bisphosphate + H2O => D-fructose 6-phosphate + phosphate | cytoplasm | 3.1.3.11 | KQC42453.1 | -
glyceraldehyde-3-phosphate dehydrogenase | glyceraldehyde 3-phosphate + NAD + phosphate <=> 1,3-bisphospho-D-glycerate + H+ + NADH | cytoplasm | 1.2.1.12 | KQC42965.1 or KQC43016.1 or KQC43708.1 | -
diphosphoglyceromutase | 1,3-bisphospho-D-glycerate <=> 2,3-bisphospho-D-glyceric acid + H+ | cytoplasm | 5.4.2.11 | KQC41188.1 or KQC42765.1 or KQC44984.1 | -
phosphoglycerate kinase | 1,3-bisphospho-D-glycerate + ADP <=> 3-phosphonato-D-glycerate(3-) + ATP | cytoplasm | 2.7.2.3 | KQC45261.1 | -
phosphoglycerate dehydrogenase | 3-phosphonato-D-glycerate(3-) + NAD => 3-phospho-hydroxypyruvate + H+ + NADH | cytoplasm | 1.1.1.399, 1.1.1.95 | KQC43280.1 or KQC44396.1 | -
phosphoglycerate mutase | 3-phosphonato-D-glycerate(3-) <=> 2-phospho-D-glyceric acid | cytoplasm | 5.4.2.11 | KQC41188.1 or KQC42765.1 or KQC44984.1 | -
transketolase 1 | D-xylulose 5-phosphate + ribose-5-phosphate <=> glyceraldehyde 3-phosphate + sedoheptulose 7-phosphate | cytoplasm | 2.2.1.1 | KQC40682.1 or KQC45526.1 | -
triose-phosphate isomerase | dihydroxyacetone phosphate <=> glyceraldehyde 3-phosphate | cytoplasm | 5.3.1.1 | KQC44925.1 | -
phosphofructokinase (s7p) | ATP + sedoheptulose 7-phosphate => ADP + H+ + sedoheptulose 1,7-bisphosphate | cytoplasm | 2.7.1.11 | (KQC43665.1 and KQC41955.1) or KQC41955.1 or KQC43665.1 | -
sedoheptulose bisphosphatase | sedoheptulose 1,7-bisphosphate => phosphate + sedoheptulose 7-phosphate | cytoplasm | 3.1.3.37 | KQC42591.1 | -
phosphoribosylpyrophosphate amidotransferase | H2O + L-glutamine + PRPP => 5-phosphoribosylamine + diphosphate + L-glutamate | cytoplasm | 2.4.2.14 | KQC42045.1 | -
ribulose 5-phosphate 3-epimerase | D-ribulose 5-phosphate <=> D-xylulose 5-phosphate | cytoplasm | 5.1.3.1 | KQC43079.1 | -
S-adenosyl-methionine delta-24-sterol-c-methyltransferase | S-adenosyl-L-methionine + zymosterol => fecosterol + H+ + S-adenosyl-L-homocysteine | cytoplasm | 2.1.1.41 | KQC41761.1 | -
C-8 sterol isomerase | fecosterol => episterol | cytoplasm | 5.-.-.- | KQC41952.1 | -
C-5 sterol desaturase | episterol + H+ + NADPH + oxygen => ergosta-5,7,24(28)-trien-3beta-ol + 2 H2O + NADP(+) | cytoplasm | 1.14.19.20 | KQC42180.1 | -
C-22 sterol desaturase (NADP) | ergosta-5,7,24(28)-trien-3beta-ol + H+ + NADPH + oxygen => ergosta-5,7,22,24(28)-tetraen-3beta-ol + 2 H2O + NADP(+) | cytoplasm | 1.14.19.41 | KQC41780.1 | -
isopentenyl-diphosphate D-isomerase | isopentenyl diphosphate <=> prenyl diphosphate(3-) | cytoplasm | 5.3.3.2 | KQC40515.1 or KQC45842.1 | -
mevalonate kinase (ctp) | (R)-mevalonate + CTP => (R)-5-phosphomevalonic acid + CDP + H+ | cytoplasm | 2.7.1.36 | KQC41958.1 | -
nucleoside diphosphate kinase | ATP + CDP => ADP + CTP | cytoplasm | 2.7.4.6 | KQC42691.1 | -
mevalonate kinase (gtp) | (R)-mevalonate + GTP => (R)-5-phosphomevalonic acid + GDP + H+ | cytoplasm | 2.7.1.36 | KQC41958.1 | -
mevalonate kinase (UTP) | (R)-mevalonate + UTP => (R)-5-phosphomevalonic acid + H+ + UDP | cytoplasm | 2.7.1.36 | KQC41958.1 | -
homoserine O-trans-acetylase | acetyl-CoA + L-homoserine => CoA + O-acetyl-L-homoserine | cytoplasm | 2.3.1.31 | KQC41591.1 | -
O-acetylhomoserine (thiol)-lyase | methanethiol + O-acetyl-L-homoserine => acetate + H+ + L-methionine | cytoplasm | 2.5.1.47, 2.5.1.49 | KQC42387.1 | -
O-acetylhomoserine (thiol)-lyase | hydrogen sulfide + O-acetyl-L-homoserine => acetate + H+ + L-homocysteine | cytoplasm | 2.5.1.47, 2.5.1.49 | KQC42387.1 | -
2-oxo-4-methyl-3-carboxypentanoate decarboxylation | (2S)-2-isopropyl-3-oxosuccinate + H+ => 4-methyl-2-oxopentanoate + CO2 | mitochondrion | 2.6.1.42 | KQC42840.1 or KQC43370.1 | -
leucine transaminase | 2-oxoglutarate + L-leucine <=> 4-methyl-2-oxopentanoate + L-glutamate | mitochondrion | 2.6.1.42 | KQC42840.1 or KQC43370.1 | -
acteylornithine transaminase | 2-acetamido-5-oxopentanoate + L-glutamate => 2-oxoglutarate + N(2)-acetyl-L-ornithine | mitochondrion | 2.6.1.11 | KQC41265.1 | -
isoleucine transaminase | 2-oxoglutarate + L-isoleucine <=> (S)-3-methyl-2-oxopentanoate + L-glutamate | mitochondrion | 2.6.1.42 | KQC42840.1 or KQC43370.1 | -
aspartate transaminase | L-glutamate + oxaloacetate => 2-oxoglutarate + L-aspartate | mitochondrion | 2.6.1.1 | KQC42154.1 or KQC42727.1 | -
L-erythro-4-hydroxyglutamate:2-oxoglutarate aminotransferase | 2-oxoglutarate + erythro-4-hydroxy-L-glutamic acid => 4-hydroxy-2-oxoglutarate + L-glutamate | mitochondrion | 2.6.1.1 | KQC42154.1 or KQC42727.1 | -
N-acteylglutamate synthase | acetyl-CoA + L-glutamate => CoA + H+ + N-acetyl-L-glutamate | mitochondrion | 2.3.1.1, 2.3.1.35 | KQC41820.1 or KQC43034.1 | -
acetylglutamate kinase | ATP + N-acetyl-L-glutamate => ADP + N-acetyl-L-gamma-glutamyl phosphate | mitochondrion | 1.2.1.38, 2.7.2.8 | KQC44383.1 | -
N-acetyl-g-glutamyl-phosphate reductase | H+ + N-acetyl-L-gamma-glutamyl phosphate + NADPH => 2-acetamido-5-oxopentanoate + NADP(+) + phosphate | mitochondrion | 1.2.1.38, 2.7.2.8 | KQC44383.1 | -
aldehyde dehydrogenase (acetylaldehyde, NADP) | acetaldehyde + H2O + NADP(+) => acetate + 2 H+ + NADPH | mitochondrion | 1.2.1.5 | KQC40567.1 or KQC40810.1 or KQC41919.1 or KQC41920.1 or KQC44387.1 | -
acetyl-CoA synthetase | acetate + ATP + CoA => acetyl-CoA + AMP + diphosphate | mitochondrion | 6.2.1.1 | KQC42271.1 or KQC45706.1 | -

Subsystem: Biosynthesis of antibiotics